A KEGG organism pathway
Organism: Bacillus sp. V3 (Prokaryotes > Bacteria > Bacilli > Bacillus)
The steps and any description are KEGG's general ones. This genome's genes are matched to them by orthology.
Only part of this genome's gene assignments is listed here.

Reaction sequence 1 (genes listed for only part of it):
1. L-Glutamate => L-Glutamyl 5-phosphate. ATP + L-Glutamate <=> ADP + L-Glutamyl 5-phosphate (R00239, EC 2.7.2.11). Catalysed by glutamate 5-kinase: proB (I7V34_07530).
2. L-Glutamyl 5-phosphate => L-Glutamate 5-semialdehyde. Reaction R03313.
3. L-Glutamate 5-semialdehyde <=> (S)-1-Pyrroline-5-carboxylate. L-Glutamate 5-semialdehyde <=> (S)-1-Pyrroline-5-carboxylate + H2O (R03314). Non-enzymatic.
4. (S)-1-Pyrroline-5-carboxylate <=> L-Proline. L-Proline + NADP+ <=> (S)-1-Pyrroline-5-carboxylate + NADPH + H+ (R01251, EC 1.5.1.2). Catalysed by pyrroline-5-carboxylate reductase: proC (I7V34_01310), proC (I7V34_07535), proC (I7V34_09330).

Reaction sequence 2 (genes listed for only part of it):
1. L-Arginine => Agmatine. Reaction R00566.
2. Agmatine => Putrescine. Agmatine + H2O <=> Putrescine + Urea (R01157, EC 3.5.3.11). Catalysed by agmatinase: speB (I7V34_15620).
3. New starting compound: S-Adenosyl-L-methionine => S-Adenosylmethioninamine. Reaction R00178.
4. S-Adenosylmethioninamine + Putrescine => Spermidine. S-Adenosylmethioninamine + Putrescine <=> 5'-Methylthioadenosine + Spermidine (R01920, EC 2.5.1.16). Catalysed by spermidine synthase: speE (I7V34_15625).

Further reactions:
- N4-Acetylaminobutanal => 4-Acetamidobutanoate. N4-Acetylaminobutanal + NAD+ + H2O <=> 4-Acetamidobutanoate + NADH + H+ (R05050, EC 1.2.1.3). Catalysed by aldehyde dehydrogenase (NAD+): I7V34_12295.
- (S)-1-Pyrroline-5-carboxylate <=> L-Proline. L-Proline + NAD+ <=> (S)-1-Pyrroline-5-carboxylate + NADH + H+ (R01248, EC 1.5.1.2). Catalysed by pyrroline-5-carboxylate reductase: proC.
- L-Glutamate 5-semialdehyde => L-Glutamate. L-Glutamate 5-semialdehyde + NADP+ + H2O <=> L-Glutamate + NADPH + H+ (R13148, EC 1.2.1.88). Catalysed by 1-pyrroline-5-carboxylate dehydrogenase: pruA (I7V34_21740).
- L-Arginine => L-Ornithine. L-Arginine + H2O <=> L-Ornithine + Urea (R00551, EC 3.5.3.1). Catalysed by arginase: rocF (I7V34_17650).
- 4-Aminobutyraldehyde => 4-Aminobutanoate. 4-Aminobutyraldehyde + NADP+ + H2O <=> 4-Aminobutanoate + NADPH + H+ (R01986, EC 1.2.1.3). Catalysed by aldehyde dehydrogenase (NAD+): I7V34_12295.
- 4-Aminobutyraldehyde => 4-Aminobutanoate. 4-Aminobutyraldehyde + NAD+ + H2O <=> 4-Aminobutanoate + NADH + H+ (R02549, EC 1.2.1.3). Catalysed by aldehyde dehydrogenase (NAD+): I7V34_12295.
- L-Glutamate 5-semialdehyde => L-Glutamate. L-Glutamate 5-semialdehyde + NAD+ + H2O <=> L-Glutamate + NADH + H+ (R00245, EC 1.2.1.88). Catalysed by 1-pyrroline-5-carboxylate dehydrogenase: pruA.
- (S)-1-Pyrroline-5-carboxylate => L-Glutamate. (S)-1-Pyrroline-5-carboxylate + NAD+ + 2 H2O <=> L-Glutamate + NADH + H+ (R00707, EC 1.2.1.88). Catalysed by 1-pyrroline-5-carboxylate dehydrogenase: pruA.
- L-1-Pyrroline-3-hydroxy-5-carboxylate => Hydroxyproline. Hydroxyproline + NAD+ <=> L-1-Pyrroline-3-hydroxy-5-carboxylate + NADH + H+ (R03291, EC 1.5.1.2). Catalysed by pyrroline-5-carboxylate reductase: proC.
- L-1-Pyrroline-3-hydroxy-5-carboxylate => Hydroxyproline. Hydroxyproline + NADP+ <=> L-1-Pyrroline-3-hydroxy-5-carboxylate + NADPH + H+ (R03293, EC 1.5.1.2). Catalysed by pyrroline-5-carboxylate reductase: proC.
- L-4-Hydroxyglutamate semialdehyde => L-erythro-4-Hydroxyglutamate. L-erythro-4-Hydroxyglutamate + NADH + H+ <=> L-4-Hydroxyglutamate semialdehyde + NAD+ + H2O (R05051, EC 1.2.1.88). Catalysed by 1-pyrroline-5-carboxylate dehydrogenase: pruA.
- L-erythro-4-Hydroxyglutamate => (4R)-4-Hydroxy-2-oxoglutarate. D-Aspartate + (4R)-4-Hydroxy-2-oxoglutarate <=> Oxaloacetate + L-erythro-4-Hydroxyglutamate (R05053, EC 2.6.1.21). Catalysed by D-alanine transaminase: dat (I7V34_11700).
- L-1-Pyrroline-3-hydroxy-5-carboxylate => L-erythro-4-Hydroxyglutamate. L-1-Pyrroline-3-hydroxy-5-carboxylate + NAD+ + 2 H2O <=> L-erythro-4-Hydroxyglutamate + NADH + H+ (R04444, EC 1.2.1.88). Catalysed by 1-pyrroline-5-carboxylate dehydrogenase: pruA.
- L-1-Pyrroline-3-hydroxy-5-carboxylate => L-erythro-4-Hydroxyglutamate. L-1-Pyrroline-3-hydroxy-5-carboxylate + NADP+ + 2 H2O <=> L-erythro-4-Hydroxyglutamate + NADPH + H+ (R04445, EC 1.2.1.88). Catalysed by 1-pyrroline-5-carboxylate dehydrogenase: pruA.
- Peptide => L-Proline. Peptide + H2O <=> L-Proline + Peptide (R00135, EC 3.4.11.5). Catalysed by proline iminopeptidase: I7V34_20865.

This pathway is Arginine and proline metabolism - Bacillus sp. V3.
KEGG pathway bacv00330
Class: Metabolism > Amino acid metabolism

Modules complete in this genome:
- Proline biosynthesis, glutamate => proline (M00015)
- Proline metabolism (M00972)
